One subsystem of Path2Models BMID000000142502, a genome-scale metabolic model of Staphylococcus aureus subsp. aureus (strain ED133): 26 reactions and 22 genes.
The model assigns no subsystems; reactions are grouped by the KEGG pathway of their KEGG reaction, so a group may be only a fragment of its pathway. Arrows are two-way because the pipeline did not curate directions.

- H2O + L-glutamine zwitterion + 5-phosphoribosyl diphosphate ⇌ diphosphate(3-) + 5-phosphonato-D-ribosylaminium(1-) + L-glutamate in the intracellular. 5-phosphoribosylamine:diphosphate phospho-alpha-D-ribosyltransferase (glutamate-amidating) (EC 2.4.2.14), encoded by SAOV_1015. KEGG R01072.
- H2O + 2 ATP + L-glutamine zwitterion + bicarbonate ⇌ 2 H(+) + carbamoyl phosphate(2-) + 2 ADP + L-glutamate + phosphate in the intracellular. hydrogen-carbonate:L-glutamine amido-ligase (ADP-forming, carbamate-phosphorylating) (EC 6.3.5.5), encoded by SAOV_1205 or SAOV_1206. KEGG R00575.
- H(+) + N-carbamoyl-L-aspartate(2-) + phosphate ⇌ carbamoyl phosphate(2-) + L-aspartate(1-) in the intracellular. carbamoyl-phosphate:L-aspartate carbamoyltransferase (EC 2.1.3.2), encoded by SAOV_1203. KEGG R01397.
- H(+) + IMP(2-) + L-aspartate(1-) + GTP ⇌ 2 H(+) + GDP(2-) + N(6)-(1,2-dicarboxylatoethyl)-AMP(4-) + phosphate in the intracellular. IMP:L-aspartate ligase (GDP-forming) (EC 6.3.4.4), encoded by SAOV_0017. KEGG R01135.
- AMP + fumarate(2-) ⇌ N(6)-(1,2-dicarboxylatoethyl)-AMP(4-) in the intracellular. N6-(1,2-dicarboxyethyl)AMP AMP-lyase (fumarate-forming) (EC 4.3.2.2), encoded by SAOV_2010. KEGG R01083.
- NH4(+) + L-aspartate(1-) ⇌ L-asparagine zwitterion + H2O in the intracellular. L-Asparagine amidohydrolase (EC 3.5.1.1, 3.5.1.38, 3.5.5.4), encoded by SAOV_1485. KEGG R00485.
- H(+) + diphosphate(3-) + AMP + L-asparagine zwitterion ⇌ NH4(+) + ATP + L-aspartate(1-) in the intracellular. L-aspartate:ammonia ligase (AMP-forming) (EC 6.3.1.1, 6.3.5.4), encoded by SAOV_1485. KEGG R00483.
- H(+) + diphosphate(3-) + AMP + (N(omega)-L-arginino)succinate(1-) ⇌ L-citrulline zwitterion + ATP + L-aspartate(1-) in the intracellular. L-Citrulline:L-aspartate ligase (AMP-forming) (EC 6.3.4.5), encoded by SAOV_0907c. KEGG R01954.
- H2O + ATP + L-glutamine zwitterion + L-aspartate(1-) ⇌ H(+) + diphosphate(3-) + AMP + L-asparagine zwitterion + L-glutamate in the intracellular. L-aspartate:L-glutamine amido-ligase (AMP-forming) (EC 6.3.5.4), encoded by SAOV_1485 or SAOV_0489 or SAOV_0490. KEGG R00578.
- H(+) + 2-oxoglutarate + L-glutamine zwitterion + NADPH ⇌ NADP(+) + 2 L-glutamate in the intracellular. L-Glutamate:NADP+ oxidoreductase (transaminating) (EC 1.4.1.13), encoded by SAOV_0489 or SAOV_0490 or SAOV_0904. KEGG R00114.
- H(+) + NADH(2-) + 2-oxoglutarate + L-glutamine zwitterion ⇌ NAD(+) + 2 L-glutamate in the intracellular. L-glutamate:NAD+ oxidoreductase (transaminating) (EC 1.4.1.14), encoded by SAOV_0489 or SAOV_0490 or SAOV_0904. KEGG R00093.
- H2O + NAD(+) + L-glutamate ⇌ H(+) + NADH(2-) + NH4(+) + 2-oxoglutarate in the intracellular. L-glutamate:NAD+ oxidoreductase (deaminating) (EC 1.4.1.2, 1.4.1.3, 1.4.1.4), encoded by SAOV_0904 or SAOV_0489 or SAOV_0490. KEGG R00243.
- 4-oxobutanoate + L-glutamate ⇌ 4-aminobutanoate + 2-oxoglutarate in the intracellular. 4-aminobutanoate:2-oxoglutarate aminotransferase (EC 2.6.1.19), encoded by SAOV_2648c. KEGG R01648.
- 4-oxobutanoate + L-alanine zwitterion ⇌ 4-aminobutanoate + pyruvate in the intracellular. 4-aminobutyrate transaminase (pyruvate dependent) (EC 2.6.1.-, 2.6.1.96), encoded by SAOV_2648c. KEGG R10178.
- H2O + L-alanine zwitterion + NAD(+) ⇌ H(+) + NADH(2-) + NH4(+) + pyruvate in the intracellular. L-Alanine:NAD+ oxidoreductase (deaminating) (EC 1.4.1.1), encoded by SAOV_1448 or SAOV_1696. KEGG R00396.
- 2 H2O + (S)-1-pyrroline-5-carboxylate + NAD(+) ⇌ H(+) + NADH(2-) + L-glutamate in the intracellular. (S)-1-pyrroline-5-carboxylate:NAD+ oxidoreductase (EC 1.5.1.-, 1.5.1.12), encoded by SAOV_2599c. KEGG R00707.
- H(+) + L-glutamine zwitterion + ADP + phosphate ⇌ NH4(+) + ATP + L-glutamate in the intracellular. L-Glutamate:ammonia ligase (ADP-forming) (EC 6.3.1.2), encoded by SAOV_1310. KEGG R00253.
- 2 H2O + (S)-1-pyrroline-5-carboxylate + NADP(+) ⇌ H(+) + NADPH + L-glutamate in the intracellular. (S)-1-pyrroline-5-carboxylate:NADP+ oxidoreductase (EC 1.5.1.12), encoded by SAOV_2599c. KEGG R00708.
- L-glutamine zwitterion + beta-D-fructofuranose 6-phosphate(2-) ⇌ 2-ammonio-2-deoxy-D-glucopyranose 6-phosphate(1-) + L-glutamate in the intracellular. L-glutamine:D-fructose-6-phosphate isomerase (deaminating) (EC 2.6.1.16), encoded by SAOV_2193c or SAOV_0604 or SAOV_2244. KEGG R00768.
- H2O + L-glutamine zwitterion ⇌ NH4(+) + L-glutamate in the intracellular. L-Glutamine amidohydrolase (EC 1.4.1.13, 1.4.7.1, 3.5.1.2, 3.5.1.38, 4.3.3.6, 6.3.5.4, 6.3.5.5), encoded by SAOV_1310. KEGG R00256.
- H2O + NADP(+) + L-glutamate ⇌ H(+) + NH4(+) + 2-oxoglutarate + NADPH in the intracellular. L-Glutamate:NADP+ oxidoreductase (deaminating) (EC 1.4.1.13, 1.4.1.2, 1.4.1.3, 1.4.1.4), encoded by SAOV_0489 or SAOV_0490 or SAOV_0904. KEGG R00248.
- pyruvate + L-glutamate ⇌ 2-oxoglutarate + L-alanine zwitterion in the intracellular. L-Alanine:2-oxoglutarate aminotransferase (EC 2.6.1.2), encoded by SAOV_1448 or SAOV_1696. KEGG R00258.
- pyruvate + glycine ⇌ L-alanine zwitterion + glyoxylate in the intracellular. L-Alanine:glyoxylate aminotransferase (EC 2.6.1.44), encoded by SAOV_1448 or SAOV_1696. KEGG R00369.
- pyruvate + L-aspartate(1-) ⇌ L-alanine zwitterion + oxaloacetate in the intracellular. L-alanine:oxaloacetate aminotransferase (EC 2.6.1.12), encoded by SAOV_1448 or SAOV_1696. KEGG R00400.
- 3 H(+) + carbamoyl phosphate(2-) + 2 ADP + phosphate ⇌ CO(2) + NH4(+) + H2O + 2 ATP in the intracellular. Carbon-dioxide:ammonia ligase (ADP-forming,carbamate-phosphorylating) (EC 6.3.4.16), encoded by SAOV_1168 or SAOV_2681c. KEGG R00149.
- L-argininium(1+) + fumarate(2-) ⇌ (N(omega)-L-arginino)succinate(1-) in the intracellular. 2-(Nomega-L-arginino)succinate arginine-lyase (fumarate-forming) (EC 4.3.2.1), encoded by SAOV_0906c. KEGG R01086.

Subsystem: Alanine, aspartate and glutamate metabolism